A KEGG organism pathway
Organism: Colletes gigas (Eukaryotes > Animals > Insects > Hymenoptera)
Genes are placed on KEGG's reference pathway by orthology. The organism may not use every step.

Reaction sequence 1:
1. Glycerone phosphate <=> D-Glyceraldehyde 3-phosphate. D-Glyceraldehyde 3-phosphate <=> Glycerone phosphate (R01015, EC 5.3.1.1). Catalysed by triosephosphate isomerase (TIM): Tpi (122395981).
2. D-Glyceraldehyde 3-phosphate <=> 3-Phospho-D-glyceroyl phosphate. D-Glyceraldehyde 3-phosphate + Orthophosphate + NAD+ <=> 3-Phospho-D-glyceroyl phosphate + NADH + H+ (R01061, EC 1.2.1.12). Catalysed by glyceraldehyde 3-phosphate dehydrogenase (phosphorylating): 122401633, 122401646.
3. 3-Phospho-D-glyceroyl phosphate <=> 3-Phospho-D-glycerate. ATP + 3-Phospho-D-glycerate <=> ADP + 3-Phospho-D-glyceroyl phosphate (R01512, EC 2.7.2.3). Catalysed by phosphoglycerate kinase: Pgk (122395930).
4. 3-Phospho-D-glycerate <=> 2-Phospho-D-glycerate. 2-Phospho-D-glycerate <=> 3-Phospho-D-glycerate (R01518, EC 5.4.2.11). Catalysed by 2,3-bisphosphoglycerate-dependent phosphoglycerate mutase: Pglym78 (122405421).
5. 2-Phospho-D-glycerate <=> Phosphoenolpyruvate. 2-Phospho-D-glycerate <=> Phosphoenolpyruvate + H2O (R00658, EC 4.2.1.11). Catalysed by enolase 1/2/3: 122402672, Eno (122404956).
6. Phosphoenolpyruvate => Pyruvate. ATP + Pyruvate <=> ADP + Phosphoenolpyruvate (R00200, EC 2.7.1.40). Catalysed by pyruvate kinase: 122399329.

Reaction sequence 2:
1. D-Fructose 6-phosphate + D-Glyceraldehyde 3-phosphate <=> D-Erythrose 4-phosphate + D-Xylulose 5-phosphate (R01067, EC 2.2.1.1). Catalysed by transketolase: 122398038.
2. D-Erythrose 4-phosphate + D-Fructose 6-phosphate <=> Sedoheptulose 7-phosphate + D-Glyceraldehyde 3-phosphate. Sedoheptulose 7-phosphate + D-Glyceraldehyde 3-phosphate <=> D-Erythrose 4-phosphate + D-Fructose 6-phosphate (R08575, EC 2.2.1.2). Catalysed by transaldolase: Taldo (122402171).
3. Sedoheptulose 7-phosphate + D-Glyceraldehyde 3-phosphate <=> D-Ribose 5-phosphate + D-Xylulose 5-phosphate (R01641, EC 2.2.1.1). Catalysed by transketolase: 122398038.
4. D-Xylulose 5-phosphate <=> D-Ribulose 5-phosphate. D-Ribulose 5-phosphate <=> D-Xylulose 5-phosphate (R01529, EC 5.1.3.1). Catalysed by ribulose-phosphate 3-epimerase: Rpe (122397405).
5. D-Ribulose 5-phosphate <=> D-Ribose 5-phosphate. D-Ribose 5-phosphate <=> D-Ribulose 5-phosphate (R01056, EC 5.3.1.6). Catalysed by ribose 5-phosphate isomerase A: Rpi (122394790).

Reaction sequence 3:
1. Oxaloacetate + Acetyl-CoA => Citrate. Citrate + CoA <=> Acetyl-CoA + H2O + Oxaloacetate (R00351, EC 2.3.3.1). Catalysed by citrate synthase: kdn (122401802), 122404801.
2. Citrate => Isocitrate. Citrate <=> cis-Aconitate + H2O (R01325, EC 4.2.1.3). Catalysed by aconitate hydratase: 122396829, 122405413. Then: Isocitrate <=> cis-Aconitate + H2O (R01900, EC 4.2.1.3). Catalysed by aconitate hydratase: 122396829, 122405413. Alternatively: Citrate <=> Isocitrate (R01324, EC 4.2.1.3). Catalysed by aconitate hydratase: 122396829, 122405413.
3. Isocitrate => 2-Oxoglutarate. Isocitrate + NADP+ <=> Oxalosuccinate + NADPH + H+ (R01899, EC 1.1.1.42). Catalysed by isocitrate dehydrogenase: Idh (122404921). Then: Oxalosuccinate <=> 2-Oxoglutarate + CO2 (R00268, EC 1.1.1.42). Catalysed by isocitrate dehydrogenase: Idh. Alternatively: Isocitrate + NADP+ <=> 2-Oxoglutarate + CO2 + NADPH + H+ (R00267, EC 1.1.1.42). Catalysed by isocitrate dehydrogenase: Idh. Alternatively: Isocitrate + NAD+ <=> 2-Oxoglutarate + CO2 + NADH + H+ (R00709, EC 1.1.1.41). Catalysed by isocitrate dehydrogenase (NAD+): Idh3b (122399950), Idh3g (122403317), Idh3a (122403471).

Reaction sequence 4:
1. 3-Phospho-D-glycerate <=> 3-Phosphonooxypyruvate. 3-Phospho-D-glycerate + NAD+ <=> 3-Phosphonooxypyruvate + NADH + H+ (R01513, EC 1.1.1.95). Catalysed by D-3-phosphoglycerate dehydrogenase / 2-oxoglutarate reductase: 122403409.
2. 3-Phosphonooxypyruvate <=> O-Phospho-L-serine. O-Phospho-L-serine + 2-Oxoglutarate <=> 3-Phosphonooxypyruvate + L-Glutamate (R04173, EC 2.6.1.52). Catalysed by phosphoserine aminotransferase: 122395397.
3. O-Phospho-L-serine => L-Serine. O-Phospho-L-serine + H2O <=> L-Serine + Orthophosphate (R00582, EC 3.1.3.3). Catalysed by phosphoserine phosphatase: aay (122394950).

Reaction sequence 5:
1. L-Glutamate => L-Glutamyl 5-phosphate. ATP + L-Glutamate <=> ADP + L-Glutamyl 5-phosphate (R00239, EC 2.7.2.11). Catalysed by delta-1-pyrroline-5-carboxylate synthetase: P5CS (122399997).
2. L-Glutamyl 5-phosphate => L-Glutamate 5-semialdehyde. L-Glutamate 5-semialdehyde + Orthophosphate + NADP+ <=> L-Glutamyl 5-phosphate + NADPH + H+ (R03313, EC 1.2.1.41). Catalysed by delta-1-pyrroline-5-carboxylate synthetase: P5CS.
3. L-Glutamate 5-semialdehyde => (S)-1-Pyrroline-5-carboxylate. L-Glutamate 5-semialdehyde <=> (S)-1-Pyrroline-5-carboxylate + H2O (R03314). Non-enzymatic.
4. (S)-1-Pyrroline-5-carboxylate => L-Proline. L-Proline + NADP+ <=> (S)-1-Pyrroline-5-carboxylate + NADPH + H+ (R01251, EC 1.5.1.2). Catalysed by pyrroline-5-carboxylate reductase: P5cr (122395443), P5cr-2 (122396015).

Reaction sequence 6:
1. L-Serine + L-Homocysteine => L-Cystathionine. L-Serine + L-Homocysteine <=> L-Cystathionine + H2O (R01290, EC 4.2.1.22). Catalysed by cystathionine beta-synthase: Cbs (122402088).
2. L-Cystathionine => L-Cysteine. L-Cystathionine + H2O <=> L-Cysteine + Ammonia + 2-Oxobutanoate (R01001, EC 4.4.1.1). Catalysed by cystathionine gamma-lyase: Cth (122401817).

Further reactions:
3-Methyl-2-oxobutanoic acid <=> L-Valine. L-Valine + 2-Oxoglutarate <=> 3-Methyl-2-oxobutanoic acid + L-Glutamate (R01214, EC 2.6.1.42). Catalysed by branched-chain amino acid aminotransferase: Bcat (122401437).
(S)-3-Methyl-2-oxopentanoic acid <=> L-Isoleucine. L-Isoleucine + 2-Oxoglutarate <=> (S)-3-Methyl-2-oxopentanoic acid + L-Glutamate (R02199, EC 2.6.1.42). Catalysed by branched-chain amino acid aminotransferase: Bcat.
L-Threonine => 2-Oxobutanoate. L-Threonine <=> 2-Oxobutanoate + Ammonia (R00996, EC 4.3.1.19). Catalysed by threonine dehydratase: Srr (122399081).
L-Methionine => S-Adenosyl-L-methionine. Orthophosphate + Diphosphate + S-Adenosyl-L-methionine <=> ATP + L-Methionine + H2O (R00177, EC 2.5.1.6). Catalysed by S-adenosylmethionine synthetase: Sam-S (122403071).
L-Arginine => L-Ornithine + Urea. L-Arginine + H2O <=> L-Ornithine + Urea (R00551, EC 3.5.3.1). Catalysed by arginase: arg (122399584).
D-Fructose 6-phosphate <=> D-Fructose 1,6-bisphosphate. ATP + D-Fructose 6-phosphate <=> ADP + D-Fructose 1,6-bisphosphate (R00756, EC 2.7.1.11). Catalysed by 6-phosphofructokinase 1: Pfk (122399116).
D-Fructose 1,6-bisphosphate <=> D-Glyceraldehyde 3-phosphate. D-Fructose 1,6-bisphosphate <=> Glycerone phosphate + D-Glyceraldehyde 3-phosphate (R01068, EC 4.1.2.13). Catalysed by fructose-bisphosphate aldolase, class I: 122404664, Ald1 (122404914).
Phenylpyruvate => L-Phenylalanine. L-Phenylalanine + 2-Oxoglutarate <=> Phenylpyruvate + L-Glutamate (R00694, EC 2.6.1.1). Catalysed by aspartate aminotransferase, cytoplasmic: Got1 (122394873); aspartate aminotransferase, mitochondrial: Got2 (122400762).
3-(4-Hydroxyphenyl)pyruvate => L-Tyrosine. L-Tyrosine + 2-Oxoglutarate <=> 3-(4-Hydroxyphenyl)pyruvate + L-Glutamate (R00734, EC 2.6.1.1). Catalysed by aspartate aminotransferase, cytoplasmic: Got1; aspartate aminotransferase, mitochondrial: Got2.
D-Ribose 5-phosphate => 5-Phospho-alpha-D-ribose 1-diphosphate. ATP + D-Ribose 5-phosphate <=> AMP + 5-Phospho-alpha-D-ribose 1-diphosphate (R01049, EC 2.7.6.1). Catalysed by ribose-phosphate pyrophosphokinase: Prps (122395462).
Pyruvate => Oxaloacetate. ATP + Pyruvate + HCO3- <=> ADP + Orthophosphate + Oxaloacetate (R00344, EC 6.4.1.1). Catalysed by pyruvate carboxylase: PCB (122403347).
L-Aspartate <=> Oxaloacetate. L-Aspartate + 2-Oxoglutarate <=> Oxaloacetate + L-Glutamate (R00355, EC 2.6.1.1). Catalysed by aspartate aminotransferase, cytoplasmic: Got1; aspartate aminotransferase, mitochondrial: Got2.
L-Aspartate => L-Asparagine. ATP + L-Aspartate + L-Glutamine + H2O <=> AMP + Diphosphate + L-Asparagine + L-Glutamate (R00578, EC 6.3.5.4). Catalysed by asparagine synthase (glutamine-hydrolysing): AsnS (122399377).
L-Glutamate => L-Glutamine. ATP + L-Glutamate + Ammonia <=> ADP + Orthophosphate + L-Glutamine (R00253, EC 6.3.1.2). Catalysed by glutamine synthetase: Gs2 (122396100).
L-Threonine <=> Glycine. L-Threonine <=> Glycine + Acetaldehyde (R00751, EC 4.1.2.48). Catalysed by threonine aldolase: 122396423.
Glycine <=> L-Serine. 5,10-Methylenetetrahydrofolate + Glycine + H2O <=> Tetrahydrofolate + L-Serine (R00945, EC 2.1.2.1). Catalysed by glycine hydroxymethyltransferase: Shmt (122401938).
L-Serine => Pyruvate. L-Serine <=> Pyruvate + Ammonia (R00220, EC 4.3.1.19). Catalysed by threonine dehydratase: Srr.
2-Oxoglutarate <=> L-Glutamate. L-Alanine + 2-Oxoglutarate <=> Pyruvate + L-Glutamate (R00258, EC 2.6.1.2). Catalysed by alanine transaminase: 122403926.
(S)-1-Pyrroline-5-carboxylate => L-Proline. L-Proline + NAD+ <=> (S)-1-Pyrroline-5-carboxylate + NADH + H+ (R01248, EC 1.5.1.2). Catalysed by pyrroline-5-carboxylate reductase: P5cr, P5cr-2.
L-Phenylalanine => L-Tyrosine. Tetrahydrobiopterin + L-Phenylalanine + Oxygen <=> Dihydrobiopterin + L-Tyrosine + H2O (R01795, EC 1.14.16.1). Catalysed by phenylalanine-4-hydroxylase: Hn (122400080).
L-Leucine <=> 4-Methyl-2-oxopentanoate. L-Leucine + 2-Oxoglutarate <=> 4-Methyl-2-oxopentanoate + L-Glutamate (R01090, EC 2.6.1.42). Catalysed by branched-chain amino acid aminotransferase: Bcat.

Other genes on the map:
122398534: glutamate synthase [NADH] isoform X1 [K00264; EC 1.4.1.14]

This pathway is Biosynthesis of amino acids - Colletes gigas.
KEGG pathway cgig01230
Class: Pathway map

This map presents a modular architecture of the biosynthesis pathways of twenty amino acids, which may be viewed as consisting of the core part and its extensions. The core part is the KEGG module for conversion of three-carbon compounds from glyceraldehyde-3P to pyruvate, together with the pathways around serine and glycine. This KEGG module is the most conserved one in the KEGG MODULE database and is found in almost all the completely sequenced genomes. The extensions are the pathways containing the reaction modules RM001, RM033, RM032, and RM002 for biosynthesis of branched-chain amino acids (left) and basic amino acids (bottom), and the pathways for biosynthesis of histidine and aromatic amino acids (top right). It is interesting to note that the so-called essential amino acids that cannot be synthesized in human and other organisms generally appear in these extensions. Furthermore, the bottom extension of basic amino acids appears to be most divergent containing multiple pathways for lysine biosynthesis and multiple gene sets for arginine biosynthesis.

Modules complete in this genome:
Serine biosynthesis, glycerate-3P => serine (M00020)
Cysteine biosynthesis, homocysteine + serine => cysteine (M00338)
Citrate cycle, first carbon oxidation, oxaloacetate => 2-oxoglutarate (M00010)
Glycolysis, core module involving three-carbon compounds (M00002)
PRPP biosynthesis, ribose-5P => PRPP (M00005)
Pentose phosphate pathway, non-oxidative phase, fructose-6P => ribose-5P (M00007)
Proline biosynthesis, glutamate => proline (M00015)
